One subsystem of AGORA2 Providencia alcalifaciens DSM 30120, a genome-scale metabolic model of Providencia alcalifaciens DSM 30120, version 2.01: 13 reactions and 15 genes.
Reactions are grouped by the subsystem they have in other AGORA2 strains.

- N6-(1,2-Dicarboxyethyl)-AMP ⇌ AMP + Fumarate in the cytoplasm. adenylsuccinate lyase (EC 4.3.2.2), encoded by 520999.6.peg.1415 or 520999.6.peg.3613. Rhea 16856; KEGG R01083; MetaNetX MNXR95493.
- (S)-2-[5-Amino-1-(5-phospho-D-ribosyl)imidazole-4-carboxamido]succinate ⇌ 5-Amino-1-(5-Phospho-D-ribosyl)imidazole-4-carboxamide + Fumarate in the cytoplasm. adenylosuccinate lyase (EC 4.3.2.2), encoded by 520999.6.peg.1415 or 520999.6.peg.3613. MetaNetX MNXR95494.
- 10-Formyltetrahydrofolate + 5-Amino-1-(5-Phospho-D-ribosyl)imidazole-4-carboxamide ⇌ 5-Formamido-1-(5-phospho-D-ribosyl)imidazole-4-carboxamide + 5,6,7,8-Tetrahydrofolate in the cytoplasm. Phosphoribosylaminoimidazolecarboxamide Formyltransferase (EC 2.1.2.3), encoded by 520999.6.86_12.peg. Rhea 22195; KEGG R04560; MetaNetX MNXR95639.
- H2O + IMP ⇌ 5-Formamido-1-(5-phospho-D-ribosyl)imidazole-4-carboxamide in the cytoplasm. IMP Cyclohydrolase (EC 2.1.2.3, 3.5.4.10), encoded by 520999.6.86_12.peg. Rhea 18448; KEGG R01127; MetaNetX MNXR100783.
- L-glutamine + H2O + 5-Phospho-alpha-D-ribose 1-diphosphate → L-glutamate + Diphosphate + 5-Phospho-beta-D-ribosylamine in the cytoplasm. Glutamine Phosphoribosyldiphosphate Amidotransferase (EC 2.4.2.14), encoded by 520999.6.3059.peg. Rhea 14908; KEGG R01072; MetaNetX MNXR100287.
- ATP + Glycine + 5-Phospho-beta-D-ribosylamine → ADP + N1-(5-Phospho-D-ribosyl)glycinamide + H+ + phosphate in the cytoplasm. phosphoribosylglycinamide synthetase (EC 6.3.4.13), encoded by 520999.6.85.peg. MetaNetX MNXR69784.
- 10-Formyltetrahydrofolate + N1-(5-Phospho-D-ribosyl)glycinamide → N2-Formyl-N1-(5-phospho-D-ribosyl)glycinamide + H+ + 5,6,7,8-Tetrahydrofolate in the cytoplasm. phosphoribosylglycinamide formyltransferase, irreversible (EC 2.1.2.2), encoded by 520999.6.1771_3.peg or 520999.6.2193_4.peg. MetaNetX MNXR2551.
- ATP + N2-Formyl-N1-(5-phospho-D-ribosyl)glycinamide + L-glutamine + H2O → ADP + 2-(Formamido)-N1-(5-phospho-D-ribosyl)acetamidine + L-glutamate + H+ + phosphate in the cytoplasm. Phosphoribosylformylglycinamidine Synthase (EC 6.3.5.3), encoded by 520999.6.1547_5_6.peg or 520999.6.1547_5_6.peg. MetaNetX MNXR103165.
- ATP + 2-(Formamido)-N1-(5-phospho-D-ribosyl)acetamidine → ADP + 5-amino-1-(5-phospho-D-ribosyl)imidazole + 2 H+ + phosphate in the cytoplasm. phosphoribosylaminoimidazole synthase (EC 6.3.3.1), encoded by 520999.6.1769_8.peg or 520999.6.1770_8.peg. MetaNetX MNXR103157.
- 5-amino-1-(5-phospho-D-ribosyl)imidazole + ATP + Bicarbonate → 5-amino-1-(5-phospho-D-ribosyl)imidazole-4-carboxylate + ADP + H+ + phosphate in the cytoplasm. Phosphoribosylaminoimidazole carboxylase (EC 4.1.1.21), encoded by 520999.6.2107_22.peg or 520999.6.2108_9.peg. MetaNetX MNXR79878.
- 5-amino-1-(5-phospho-D-ribosyl)imidazole-4-carboxylate + L-aspartate + ATP → (S)-2-[5-Amino-1-(5-phospho-D-ribosyl)imidazole-4-carboxamido]succinate + ADP + H+ + phosphate in the cytoplasm. phosphoribosylaminoimidazolesuccinocarboxamide synthase (EC 6.3.2.6), encoded by 520999.6.1757_10.peg. MetaNetX MNXR103158.
- ATP + Formate + N1-(5-Phospho-D-ribosyl)glycinamide → ADP + N2-Formyl-N1-(5-phospho-D-ribosyl)glycinamide + H+ + phosphate in the cytoplasm. GAR transformylase-T (EC 2.1.2.-), encoded by 520999.6.peg.2193. MetaNetX MNXR2552.
- ATP + Inosine → ADP + H+ + IMP in the cytoplasm. Insosine Kinase (EC 2.7.1.73), encoded by 520999.6.peg.2132. Rhea 21143; KEGG R01131; MetaNetX MNXR100845.

Genes: 520999.6.peg.1415, 520999.6.peg.3613, 520999.6.86_12.peg, 520999.6.2107_22.peg, 520999.6.2108_9.peg, 520999.6.1771_3.peg, 520999.6.2193_4.peg, 520999.6.peg.2193, 520999.6.3059.peg, 520999.6.peg.2132, 520999.6.85.peg, 520999.6.1769_8.peg, 520999.6.1770_8.peg, 520999.6.1757_10.peg, 520999.6.1547_5_6.peg

Subsystem: Purine synthesis